A KEGG organism pathway
Organism: Silene latifolia (white campion) (Eukaryotes > Plants > Eudicots > Pink family)
Derived from the reference map by orthology, which does not show that the pathway is active here.
Only part of this genome's gene assignments is listed here.

## Reaction sequence 1
1. alpha-D-Glucose => alpha-D-Glucose 6-phosphate. ATP + alpha-D-Glucose <=> ADP + alpha-D-Glucose 6-phosphate (R01786, EC 2.7.1.1). Catalysed by hexokinase: 141657809.
2. alpha-D-Glucose 6-phosphate => D-Glucose 1-phosphate. D-Glucose 1-phosphate <=> alpha-D-Glucose 6-phosphate (R00959, EC 5.4.2.2). Catalysed by phosphoglucomutase: 141643897.
3. D-Glucose 1-phosphate => UDP-glucose. UTP + D-Glucose 1-phosphate <=> Diphosphate + UDP-glucose (R00289, EC 2.7.7.64, 2.7.7.9). Catalysed by UTP--glucose-1-phosphate uridylyltransferase: 141619712; UDP-sugar pyrophosphorylase: 141605377.

## Reaction sequence 2
1. UDP-glucose => UDP-4-dehydro-6-deoxy-D-glucose. UDP-glucose <=> UDP-4-dehydro-6-deoxy-D-glucose + H2O (R00293, EC 4.2.1.76). Catalysed by UDP-glucose 4,6-dehydratase: 141656295.
2. UDP-4-dehydro-6-deoxy-D-glucose <=> UDP-4-keto-rhamnose (R08704, EC 1.1.1.-, 5.1.3.-). Catalysed by 3,5-epimerase/4-reductase: 141587300, 141638512.
3. UDP-4-keto-rhamnose => UDP-L-rhamnose. UDP-4-keto-rhamnose + NADPH + H+ <=> UDP-L-rhamnose + NADP+ (R08705, EC 1.1.1.-). Catalysed by 3,5-epimerase/4-reductase: 141587300, 141638512.

## Reaction sequence 3
1. myo-Inositol => D-Glucuronate. myo-Inositol + Oxygen <=> D-Glucuronate + H2O (R01184, EC 1.13.99.1). Catalysed by inositol oxygenase: 141592415, 141597249, 141610979.
2. D-Glucuronate => D-Glucuronate 1-phosphate. ATP + D-Glucuronate <=> ADP + D-Glucuronate 1-phosphate (R01476, EC 2.7.1.43). Catalysed by glucuronokinase: 141610636.
3. D-Glucuronate 1-phosphate => UDP-glucuronate. UTP + D-Glucuronate 1-phosphate <=> Diphosphate + UDP-glucuronate (R01381, EC 2.7.7.64). Catalysed by UDP-sugar pyrophosphorylase: 141605377.

## Reaction sequence 4
1. N-Acetyl-D-glucosamine => N-Acetyl-D-glucosamine 6-phosphate. ATP + N-Acetyl-D-glucosamine <=> ADP + N-Acetyl-D-glucosamine 6-phosphate (R01201, EC 2.7.1.59). Catalysed by N-acetylglucosamine kinase: 141600371.
2. N-Acetyl-D-glucosamine 6-phosphate <=> N-Acetyl-alpha-D-glucosamine 1-phosphate (R08193, EC 5.4.2.3). Catalysed by phosphoacetylglucosamine mutase: 141653846.
3. N-Acetyl-alpha-D-glucosamine 1-phosphate => UDP-N-acetyl-alpha-D-glucosamine. UTP + N-Acetyl-alpha-D-glucosamine 1-phosphate <=> Diphosphate + UDP-N-acetyl-alpha-D-glucosamine (R00416, EC 2.7.7.23). Catalysed by UDP-N-acetylglucosamine/UDP-N-acetylgalactosamine diphosphorylase: 141592234.

## Reaction sequence 5
1. L-Arabinose => beta-L-Arabinose 1-phosphate. ATP + L-Arabinose <=> ADP + beta-L-Arabinose 1-phosphate (R01754, EC 2.7.1.46). Catalysed by L-arabinokinase: 141612021.
2. beta-L-Arabinose 1-phosphate => UDP-L-arabinose. UTP + beta-L-Arabinose 1-phosphate <=> Diphosphate + UDP-L-arabinose (R03077, EC 2.7.7.64). Catalysed by UDP-sugar pyrophosphorylase: 141605377.

## Reaction sequence 6
1. L-Fucose => L-Fucose 1-phosphate. ATP + L-Fucose <=> ADP + L-Fucose 1-phosphate (R03161, EC 2.7.1.52). Catalysed by fucokinase / fucose-1-phosphate guanylyltransferase: 141596857.
2. L-Fucose 1-phosphate => GDP-L-fucose. GTP + L-Fucose 1-phosphate <=> Diphosphate + GDP-L-fucose (R01951, EC 2.7.7.30). Catalysed by fucokinase / fucose-1-phosphate guanylyltransferase: 141596857.

## Reaction sequence 7 (genes listed for only part of it)
1. D-Ribulose 5-phosphate => D-Arabinose 5-phosphate. D-Arabinose 5-phosphate <=> D-Ribulose 5-phosphate (R01530, EC 5.3.1.13). Catalysed by arabinose-5-phosphate isomerase: 141647189.
2. D-Arabinose 5-phosphate => 3-Deoxy-D-manno-octulosonate 8-phosphate. 3-Deoxy-D-manno-octulosonate 8-phosphate + Orthophosphate <=> Phosphoenolpyruvate + D-Arabinose 5-phosphate + H2O (R03254, EC 2.5.1.55). Catalysed by 2-dehydro-3-deoxyphosphooctonate aldolase (KDO 8-P synthase): 141612178.
3. 3-Deoxy-D-manno-octulosonate 8-phosphate => 3-Deoxy-D-manno-octulosonate. Reaction R03350.
4. 3-Deoxy-D-manno-octulosonate => CMP-3-deoxy-D-manno-octulosonate. Reaction R03351.

## Further reactions
* D-Fructose 6-phosphate => D-Glucosamine 6-phosphate. L-Glutamine + D-Fructose 6-phosphate <=> L-Glutamate + D-Glucosamine 6-phosphate (R00768, EC 2.6.1.16). Catalysed by glutamine---fructose-6-phosphate transaminase (isomerizing): 141643237.
* GDP-mannose => GDP-4-dehydro-6-deoxy-D-mannose. GDP-mannose <=> GDP-4-dehydro-6-deoxy-D-mannose + H2O (R00888, EC 4.2.1.47). Catalysed by GDPmannose 4,6-dehydratase: 141596492.
* N-Acetyl-alpha-D-galactosamine 1-phosphate => UDP-N-acetyl-D-galactosamine. UTP + N-Acetyl-alpha-D-galactosamine 1-phosphate <=> Diphosphate + UDP-N-acetyl-D-galactosamine (R10183, EC 2.7.7.83). Catalysed by UDP-N-acetylglucosamine/UDP-N-acetylgalactosamine diphosphorylase: 141592234.
* UDP-D-xylose <=> UDP-L-arabinose. UDP-L-arabinose <=> UDP-D-xylose (R01473, EC 5.1.3.5). Catalysed by UDP-arabinose 4-epimerase: 141596283.
* D-Mannose => D-Mannose 6-phosphate. ATP + D-Mannose <=> ADP + D-Mannose 6-phosphate (R01326, EC 2.7.1.1). Catalysed by hexokinase: 141657809.
* alpha-D-Galactose 1-phosphate => UDP-alpha-D-galactose. UDP-glucose + alpha-D-Galactose 1-phosphate <=> D-Glucose 1-phosphate + UDP-alpha-D-galactose (R00955, EC 2.7.7.12). Catalysed by UDPglucose--hexose-1-phosphate uridylyltransferase: 141599629.
* UDP-glucuronate <=> UDP-D-galacturonate (R01385, EC 5.1.3.6). Catalysed by UDP-glucuronate 4-epimerase: 141642110.
* GDP-mannose <=> GDP-L-galactose (R00889, EC 5.1.3.18). Catalysed by GDP-D-mannose 3', 5'-epimerase: 141647226.
* GDP-mannose <=> GDP-L-gulose (R07672, EC 5.1.3.18). Catalysed by GDP-D-mannose 3', 5'-epimerase: 141647226.
* alpha-D-Glucose 6-phosphate <=> D-Fructose 6-phosphate (R13199, EC 5.3.1.9). Catalysed by glucose-6-phosphate isomerase: 141639344.
* UDP-glucose => UDP-6-sulfoquinovose. UDP-glucose + Sulfite <=> UDP-6-sulfoquinovose + H2O (R05775, EC 3.13.1.1). Catalysed by UDP-sulfoquinovose synthase: 141612105.
* UDP-L-arabinose <=> UDP-L-arabinofuranose (R09009, EC 5.4.99.30). Catalysed by reversibly glycosylated polypeptide / UDP-arabinopyranose mutase: 141601546, 141643206, 141647158, 141657699.
* D-Fructose => D-Fructose 6-phosphate. ATP + D-Fructose <=> ADP + D-Fructose 6-phosphate (R00760, EC 2.7.1.1, 2.7.1.4). Catalysed by hexokinase: 141657809; fructokinase: 141607315, 141618792.
* D-Glucosamine => D-Glucosamine 6-phosphate. ATP + D-Glucosamine <=> ADP + D-Glucosamine 6-phosphate (R01961, EC 2.7.1.1). Catalysed by hexokinase: 141657809.
* D-Galacturonate => 1-Phospho-alpha-D-galacturonate. ATP + D-Galacturonate <=> ADP + 1-Phospho-alpha-D-galacturonate (R01980, EC 2.7.1.44). Catalysed by galacturonokinase: 141592407.
* N-Acetyl-D-galactosamine => N-Acetyl-alpha-D-galactosamine 1-phosphate. N-Acetyl-D-galactosamine + ATP <=> N-Acetyl-alpha-D-galactosamine 1-phosphate + ADP (R08967, EC 2.7.1.157). Catalysed by N-acetylgalactosamine kinase: 141656823.

The pathway described above: Biosynthesis of nucleotide sugars - Silene latifolia (white campion)
KEGG pathway slaf01250
Class: Pathway map

## Modules complete in this genome
* UDP-Glc biosynthesis, Glc => UDP-Glc (M00549)
* UDP-L-Ara biosynthesis, L-Ala => UDP-L-Ala (M00998)
* UDP-Xyl/L-Ara biosynthesis, UDP-Glc => UDP-Xyl => UDP-L-Ala (M00997)
* UDP-GlcA/GalA biosynthesis, UDP-Glc => UDP-GlcA => UDP-GalA (M00999)
* UDP-L-Rha biosynthesis, UDP-Glc => UDP-L-Rha (M01021)
* UDP-GlcA biosynthesis, myo-inositol => GlcA => UDP-GlcA (M00994)
* UDP-GlcNAc biosynthesis, GlcNAc => UDP-GlcNAc (M01003)
* GDP-Man biosynthesis, Man => GDP-Man (M01015)
* GDP-L-Fuc biosynthesis, L-Fuc => GDP-L-Fuc (M01001)
